Glycine, serine and threonine metabolism - Rhodococcoides fascians PBTS 2
KEGG pathway rhs00260
Organism: Rhodococcoides fascians PBTS 2 (Prokaryotes > Bacteria > Actinomycetota > Rhodococcoides)
Derived from the reference map by orthology, which does not show that the pathway is active here.
Class: Metabolism > Amino acid metabolism

Serine is derived from 3-phospho-D-glycerate, an intermediate of glycolysis, and glycine is derived from serine. Threonine is an essential amino acid, which animals cannot synthesize. In bacteria and plants, threonine is derived from aspartate.

Threonine biosynthesis, aspartate => homoserine => threonine (module M00018, complete in this genome)
1. L-Aspartate => 4-Phospho-L-aspartate. ATP + L-Aspartate <=> ADP + 4-Phospho-L-aspartate (R00480, EC 2.7.2.4). Catalysed by aspartate kinase: ask (A3Q41_01007).
2. 4-Phospho-L-aspartate => L-Aspartate 4-semialdehyde. L-Aspartate 4-semialdehyde + Orthophosphate + NADP+ <=> 4-Phospho-L-aspartate + NADPH + H+ (R02291, EC 1.2.1.11). Catalysed by aspartate-semialdehyde dehydrogenase: asd (A3Q41_01006).
3. L-Aspartate 4-semialdehyde <=> L-Homoserine. L-Homoserine + NAD+ <=> L-Aspartate 4-semialdehyde + NADH + H+ (R01773, EC 1.1.1.3). Catalysed by homoserine dehydrogenase: hom (A3Q41_00064). Alternatively: L-Homoserine + NADP+ <=> L-Aspartate 4-semialdehyde + NADPH + H+ (R01775, EC 1.1.1.3). Catalysed by homoserine dehydrogenase: hom.
4. L-Homoserine => O-Phospho-L-homoserine. ATP + L-Homoserine <=> ADP + O-Phospho-L-homoserine (R01771, EC 2.7.1.39). Catalysed by homoserine kinase: thrB (A3Q41_00062).
5. O-Phospho-L-homoserine => L-Threonine. O-Phospho-L-homoserine + H2O <=> L-Threonine + Orthophosphate (R01466, EC 4.2.3.1). Catalysed by threonine synthase: thrC (A3Q41_00063).

Betaine biosynthesis, choline => betaine (module M00555, complete in this genome)
1. Choline => Betaine aldehyde. Choline + Oxygen <=> Betaine aldehyde + Hydrogen peroxide (R01022, EC 1.1.3.17). Catalysed by choline oxidase: codA (A3Q41_03707).
2. Betaine aldehyde => Betaine. Betaine aldehyde + NAD+ + H2O <=> Betaine + NADH + 2 H+ (R02565, EC 1.2.1.8). Catalysed by betaine-aldehyde dehydrogenase: prr_2 (A3Q41_03288), gbsA (A3Q41_03705). Alternatively: Betaine aldehyde + NADP+ + H2O <=> Betaine + NADPH + 2 H+ (R02566, EC 1.2.1.8). Catalysed by betaine-aldehyde dehydrogenase: prr_2, gbsA. Alternatively: Betaine aldehyde + Oxygen + H2O <=> Betaine + Hydrogen peroxide (R08211, EC 1.1.3.17). Catalysed by choline oxidase: codA.

Serine biosynthesis, glycerate-3P => serine (module M00020, complete in this genome)
1. 3-Phospho-D-glycerate <=> 3-Phosphonooxypyruvate. 3-Phospho-D-glycerate + NAD+ <=> 3-Phosphonooxypyruvate + NADH + H+ (R01513, EC 1.1.1.95). Catalysed by D-3-phosphoglycerate dehydrogenase / 2-oxoglutarate reductase: serA (A3Q41_03538).
2. 3-Phosphonooxypyruvate <=> O-Phospho-L-serine. O-Phospho-L-serine + 2-Oxoglutarate <=> 3-Phosphonooxypyruvate + L-Glutamate (R04173, EC 2.6.1.52). Catalysed by phosphoserine aminotransferase: serC (A3Q41_02653).
3. O-Phospho-L-serine => L-Serine. O-Phospho-L-serine + H2O <=> L-Serine + Orthophosphate (R00582, EC 3.1.3.3). Catalysed by phosphoserine phosphatase: serB_2 (A3Q41_03496).

Glycine cleavage system (module M00621, complete in this genome)
1. Glycine + Lipoylprotein <=> [Protein]-S8-aminomethyldihydrolipoyllysine + CO2 (R03425, EC 1.4.4.2). Catalysed by glycine cleavage system P protein (glycine dehydrogenase): gcvP (A3Q41_04089).
2. [Protein]-S8-aminomethyldihydrolipoyllysine + Tetrahydrofolate <=> Dihydrolipoylprotein + 5,10-Methylenetetrahydrofolate + Ammonia (R04125, EC 2.1.2.10). Catalysed by glycine cleavage system T protein (aminomethyltransferase): gcvT_2 (A3Q41_04357).
3. Dihydrolipoylprotein => Lipoylprotein. Dihydrolipoylprotein + NAD+ <=> Lipoylprotein + NADH + H+ (R03815, EC 1.8.1.4). Catalysed by dihydrolipoyl dehydrogenase: lpdC (A3Q41_00638), pdhD (A3Q41_01139).
4. From the substrate of step 2: Glycine + Tetrahydrofolate => Ammonia + 5,10-Methylenetetrahydrofolate. Glycine + Tetrahydrofolate + NAD+ <=> 5,10-Methylenetetrahydrofolate + Ammonia + CO2 + NADH + H+ (R01221, EC 1.4.1.27). Catalysed by glycine cleavage system P protein (glycine dehydrogenase): gcvP; dihydrolipoyl dehydrogenase: lpdC, pdhD; glycine cleavage system T protein (aminomethyltransferase): gcvT_2; glycine cleavage system H protein: gcvH_1 (A3Q41_01245), gcvH_2 (A3Q41_04094).

Betaine degradation, bacteria, betaine => pyruvate (module M00975, partly present)
1. Betaine => N,N-Dimethylglycine. Reaction R13016. No gene is listed for this step.
2. N,N-Dimethylglycine => Sarcosine. N,N-Dimethylglycine + Tetrahydrofolate + Oxygen <=> Sarcosine + 5,10-Methylenetetrahydrofolate + Hydrogen peroxide (R01564, EC 1.5.3.10). Catalysed by dimethylglycine oxidase: dmg (A3Q41_01248).
3. Sarcosine => Glycine. Sarcosine + H2O + Oxygen <=> Glycine + Formaldehyde + Hydrogen peroxide (R00610, EC 1.5.3.1). Catalysed by sarcosine oxidase, subunit alpha: soxA (A3Q41_01242); sarcosine oxidase, subunit beta: soxB (A3Q41_01240); sarcosine oxidase, subunit delta: soxD (A3Q41_01241); sarcosine oxidase, subunit gamma: soxG (A3Q41_01243). Alternatively: Sarcosine + Tetrahydrofolate + Oxygen <=> Glycine + 5,10-Methylenetetrahydrofolate + Hydrogen peroxide (R12967, EC 1.5.3.24). Catalysed by sarcosine oxidase, subunit alpha: soxA; sarcosine oxidase, subunit beta: soxB; sarcosine oxidase, subunit delta: soxD; sarcosine oxidase, subunit gamma: soxG.
4. Glycine <=> L-Serine. 5,10-Methylenetetrahydrofolate + Glycine + H2O <=> Tetrahydrofolate + L-Serine (R00945, EC 2.1.2.1). Catalysed by glycine hydroxymethyltransferase: glyA1 (A3Q41_00312), glyA2 (A3Q41_01239).
5. L-Serine => Pyruvate. L-Serine <=> Pyruvate + Ammonia (R00220, EC 4.3.1.17, 4.3.1.19). Catalysed by L-serine dehydratase: sdaA (A3Q41_01246); threonine dehydratase: tdcB (A3Q41_00325), ilvA (A3Q41_04272).

Ectoine biosynthesis, aspartate => ectoine (module M00033, partly present)
1. L-Aspartate => 4-Phospho-L-aspartate. Reaction R00480 (ask), as in step 1 of module M00018.
2. 4-Phospho-L-aspartate => L-Aspartate 4-semialdehyde. Reaction R02291 (asd), as in step 2 of module M00018.
3. L-Aspartate 4-semialdehyde => L-2,4-Diaminobutanoate. L-Glutamate + L-Aspartate 4-semialdehyde <=> 2-Oxoglutarate + L-2,4-Diaminobutanoate (R06977, EC 2.6.1.76). Catalysed by diaminobutyrate-2-oxoglutarate transaminase: ectB (A3Q41_04500).
4. L-2,4-Diaminobutanoate => N(gamma)-Acetyldiaminobutyrate. Reaction R06978. No gene is listed for this step.
5. N(gamma)-Acetyldiaminobutyrate => Ectoine. N(gamma)-Acetyldiaminobutyrate <=> H2O + Ectoine (R06979, EC 4.2.1.108). Catalysed by L-ectoine synthase: ectC (A3Q41_04501).

Further reactions
  Ectoine => N(alpha)-Acetyl-L-2,4-diaminobutyrate. Ectoine + H2O <=> N(alpha)-Acetyl-L-2,4-diaminobutyrate (R09800, EC 3.5.4.44). Catalysed by ectoine hydrolase: doeA (A3Q41_04489).
  L-Serine + L-Homocysteine => L-Cystathionine. L-Serine + L-Homocysteine <=> L-Cystathionine + H2O (R01290, EC 4.2.1.22). Catalysed by cystathionine beta-synthase: cbs (A3Q41_03095).
  5-Hydroxyectoine <=> (2S,3S)-2-Acetamido-3-hydroxy-4-aminobutyrate. 5-Hydroxyectoine + H2O <=> (2S,3S)-2-Acetamido-3-hydroxy-4-aminobutyrate (R13638, EC 3.5.4.44). Catalysed by ectoine hydrolase: doeA.
  L-Threonine <=> Glycine. L-Threonine <=> Glycine + Acetaldehyde (R00751, EC 4.1.2.48). Catalysed by threonine aldolase: ltaE (A3Q41_02514).
  Aminoacetone => Methylglyoxal. Aminoacetone + H2O + Oxygen <=> Methylglyoxal + Ammonia + Hydrogen peroxide (R02529, EC 1.4.3.21, 1.4.3.4). Catalysed by monoamine oxidase: puo_1 (A3Q41_01203); primary-amine oxidase: maoII_1 (A3Q41_00622), maoII_2 (A3Q41_02889), A3Q41_02971, maoII_3 (A3Q41_04734).
  Glycine <=> L-Allothreonine. L-Allothreonine <=> Glycine + Acetaldehyde (R06171, EC 4.1.2.48). Catalysed by threonine aldolase: ltaE.
  L-Threonine => 2-Oxobutanoate. L-Threonine <=> 2-Oxobutanoate + Ammonia (R00996, EC 4.3.1.19). Catalysed by threonine dehydratase: tdcB, ilvA.
  L-Threonine => L-2-Amino-3-oxobutanoic acid. L-Threonine + NAD+ <=> L-2-Amino-3-oxobutanoic acid + NADH + H+ (R01465, EC 1.1.1.103). Catalysed by threonine 3-dehydrogenase: tdh (A3Q41_02248).
  L-Serine => L-Cysteine. L-Serine + Hydrogen sulfide <=> L-Cysteine + H2O (R00891, EC 4.2.1.22). Catalysed by cystathionine beta-synthase: cbs.
  L-Serine => Phosphatidylserine. CDP-diacylglycerol + L-Serine <=> CMP + Phosphatidylserine (R01800, EC 2.7.8.8). Catalysed by CDP-diacylglycerol---serine O-phosphatidyltransferase: A3Q41_00681.
  L-Serine => L-Tryptophan. L-Serine + Indoleglycerol phosphate <=> L-Tryptophan + D-Glyceraldehyde 3-phosphate + H2O (R02722, EC 4.2.1.20). Catalysed by tryptophan synthase alpha chain: trpA (A3Q41_04221); tryptophan synthase beta chain: trpB (A3Q41_04222).
  D-Glycerate => 2-Phospho-D-glycerate. D-Glycerate + ATP <=> 2-Phospho-D-glycerate + ADP (R08572, EC 2.7.1.165). Catalysed by glycerate 2-kinase: garK_1 (A3Q41_03142), garK_2 (A3Q41_04351), garK_3 (A3Q41_04784).
  2-Phospho-D-glycerate <=> 3-Phospho-D-glycerate (R01518, EC 5.4.2.11). Catalysed by 2,3-bisphosphoglycerate-dependent phosphoglycerate mutase: gpmA (A3Q41_00567).

Modules complete in this genome
  Serine biosynthesis, glycerate-3P => serine (M00020)
  Threonine biosynthesis, aspartate => homoserine => threonine (M00018)
  Betaine biosynthesis, choline => betaine (M00555)
  Glycine cleavage system (M00621)
